Folate biosynthesis - Zymomonas mobilis subsp. mobilis NCIMB 11163
KEGG pathway zmn00790
Organism: Zymomonas mobilis subsp. mobilis NCIMB 11163 (Prokaryotes > Bacteria > Alphaproteobacteria > Zymomonas)
Genes are placed on KEGG's reference pathway by orthology. The organism may not use every step.
Class: Metabolism > Metabolism of cofactors and vitamins

[PreQ1 biosynthesis, GTP => 7-Aminomethyl-7-deazaguanine (module M00988, complete in this genome)]
(1) GTP => Formamidopyrimidine nucleoside triphosphate. GTP + H2O <=> Formamidopyrimidine nucleoside triphosphate (R00428, EC 3.5.4.16). Catalysed by GTP cyclohydrolase IA: Za10_0105.
(2) Formamidopyrimidine nucleoside triphosphate => 2,5-Diaminopyrimidine nucleoside triphosphate. Formamidopyrimidine nucleoside triphosphate + H2O <=> 2,5-Diaminopyrimidine nucleoside triphosphate + Formate (R05046, EC 3.5.4.16). Catalysed by GTP cyclohydrolase IA: Za10_0105.
(3) 2,5-Diaminopyrimidine nucleoside triphosphate <=> 2,5-Diamino-6-(5'-triphosphoryl-3',4'-trihydroxy-2'-oxopentyl)-amino-4-oxopyrimidine (R05048, EC 3.5.4.16). Catalysed by GTP cyclohydrolase IA: Za10_0105.
(4) 2,5-Diamino-6-(5'-triphosphoryl-3',4'-trihydroxy-2'-oxopentyl)-amino-4-oxopyrimidine => 7,8-Dihydroneopterin 3'-triphosphate. 7,8-Dihydroneopterin 3'-triphosphate + H2O <=> 2,5-Diamino-6-(5'-triphosphoryl-3',4'-trihydroxy-2'-oxopentyl)-amino-4-oxopyrimidine (R04639, EC 3.5.4.16). Catalysed by GTP cyclohydrolase IA: Za10_0105.
(5) 7,8-Dihydroneopterin 3'-triphosphate => 6-Carboxy-5,6,7,8-tetrahydropterin. 7,8-Dihydroneopterin 3'-triphosphate + H2O <=> 6-Carboxy-5,6,7,8-tetrahydropterin + Acetaldehyde + Triphosphate (R09959, EC 4.1.2.50). Catalysed by 6-pyruvoyltetrahydropterin/6-carboxytetrahydropterin synthase: Za10_0470.
(6) 6-Carboxy-5,6,7,8-tetrahydropterin => 7-Carboxy-7-carbaguanine. 6-Carboxy-5,6,7,8-tetrahydropterin <=> 7-Carboxy-7-carbaguanine + Ammonia (R10002, EC 4.3.99.3). Catalysed by 7-carboxy-7-deazaguanine synthase: Za10_0051.
(7) 7-Carboxy-7-carbaguanine => 7-Cyano-7-carbaguanine. 2 ATP + Ammonia + 7-Carboxy-7-carbaguanine <=> 2 AMP + 2 Diphosphate + 7-Cyano-7-carbaguanine (R09978, EC 6.3.4.20). Catalysed by 7-cyano-7-deazaguanine synthase: Za10_0282.
(8) 7-Cyano-7-carbaguanine => 7-Aminomethyl-7-carbaguanine. 7-Aminomethyl-7-carbaguanine + 2 NADP+ <=> 7-Cyano-7-carbaguanine + 2 NADPH + 2 H+ (R07605, EC 1.7.1.13). Catalysed by 7-cyano-7-deazaguanine reductase: Za10_0906.

[Tetrahydrofolate biosynthesis, GTP => THF (module M00126, partly present)]
(1) GTP => Formamidopyrimidine nucleoside triphosphate. Reaction R00428 (Za10_0105), as in step 1 of module M00988.
(2) Formamidopyrimidine nucleoside triphosphate => 2,5-Diaminopyrimidine nucleoside triphosphate. Reaction R05046 (Za10_0105), as in step 2 of module M00988.
(3) 2,5-Diaminopyrimidine nucleoside triphosphate => 2,5-Diamino-6-(5'-triphosphoryl-3',4'-trihydroxy-2'-oxopentyl)-amino-4-oxopyrimidine. Reaction R05048 (Za10_0105), as in step 3 of module M00988.
(4) 2,5-Diamino-6-(5'-triphosphoryl-3',4'-trihydroxy-2'-oxopentyl)-amino-4-oxopyrimidine => 7,8-Dihydroneopterin 3'-triphosphate. Reaction R04639 (Za10_0105), as in step 4 of module M00988.
(5) 7,8-Dihydroneopterin 3'-triphosphate => Dihydroneopterin phosphate. Reaction R04638. No gene is listed for this step.
(6) Dihydroneopterin phosphate => 7,8-Dihydroneopterin. Reaction R04621. No gene is listed for this step.
(7) 7,8-Dihydroneopterin => 6-(Hydroxymethyl)-7,8-dihydropterin. 7,8-Dihydroneopterin <=> Glycolaldehyde + 6-(Hydroxymethyl)-7,8-dihydropterin (R03504, EC 4.1.2.25). Catalysed by 7,8-dihydroneopterin aldolase/epimerase/oxygenase: Za10_0255.
(8) 6-(Hydroxymethyl)-7,8-dihydropterin => 6-Hydroxymethyl-7,8-dihydropterin diphosphate. ATP + 6-(Hydroxymethyl)-7,8-dihydropterin <=> AMP + 6-Hydroxymethyl-7,8-dihydropterin diphosphate (R03503, EC 2.7.6.3). Catalysed by 2-amino-4-hydroxy-6-hydroxymethyldihydropteridine diphosphokinase: Za10_1570.
(9) From the product of step 7: 6-(Hydroxymethyl)-7,8-dihydropterin => Dihydropteroate. 6-(Hydroxymethyl)-7,8-dihydropterin + 4-Aminobenzoate <=> Dihydropteroate + H2O (R03066, EC 2.5.1.15). Catalysed by dihydropteroate synthase: Za10_0299.
(10) From the product of step 8: 6-Hydroxymethyl-7,8-dihydropterin diphosphate => Dihydropteroate. 6-Hydroxymethyl-7,8-dihydropterin diphosphate + 4-Aminobenzoate <=> Diphosphate + Dihydropteroate (R03067, EC 2.5.1.15). Catalysed by dihydropteroate synthase: Za10_0299.
(11) Dihydropteroate => Dihydrofolate. ATP + Dihydropteroate + L-Glutamate <=> ADP + Orthophosphate + Dihydrofolate (R02237, EC 6.3.2.12, 6.3.2.17). Catalysed by dihydrofolate synthase / folylpolyglutamate synthase: Za10_0675.
(12) Dihydrofolate <=> Tetrahydrofolate. Tetrahydrofolate + NAD+ <=> Dihydrofolate + NADH + H+ (R00936, EC 1.5.1.3). Catalysed by dihydrofolate reductase: Za10_0911. Alternatively: Tetrahydrofolate + NADP+ <=> Dihydrofolate + NADPH + H+ (R00939, EC 1.5.1.3). Catalysed by dihydrofolate reductase: Za10_0911.

[Further reactions]
* GTP => 2,5-Diamino-6-(5-phospho-D-ribosylamino)pyrimidin-4(3H)-one. GTP + 4 H2O <=> Formate + 2,5-Diamino-6-(5-phospho-D-ribosylamino)pyrimidin-4(3H)-one + 2 Orthophosphate (R00425, EC 3.5.4.25). Catalysed by GTP cyclohydrolase II: Za10_1521; 3,4-dihydroxy 2-butanone 4-phosphate synthase / GTP cyclohydrolase II: Za10_0780.
* 7,8-Dihydroneopterin 3'-triphosphate => 6-Pyruvoyltetrahydropterin. 7,8-Dihydroneopterin 3'-triphosphate <=> 6-Pyruvoyltetrahydropterin + Triphosphate (R04286, EC 4.2.3.12). Catalysed by 6-pyruvoyltetrahydropterin/6-carboxytetrahydropterin synthase: Za10_0470.
* 7,8-Dihydroneopterin => 7,8-Dihydroxanthopterin. 7,8-Dihydroneopterin + Oxygen <=> 7,8-Dihydroxanthopterin + Formate + Glycolaldehyde (R11037, EC 1.13.11.81). Catalysed by 7,8-dihydroneopterin aldolase/epimerase/oxygenase: Za10_0255.
* 7,8-Dihydroneopterin <=> 7,8-Dihydromonapterin (R11073, EC 5.1.99.8). Catalysed by 7,8-dihydroneopterin aldolase/epimerase/oxygenase: Za10_0255.
* Dihydrofolate <=> Folate. Dihydrofolate + NAD+ <=> Folate + NADH + H+ (R02235, EC 1.5.1.3). Catalysed by dihydrofolate reductase: Za10_0911.
* Folate => Tetrahydrofolate. Tetrahydrofolate + 2 NAD+ <=> Folate + 2 NADH + 2 H+ (R00937, EC 1.5.1.3). Catalysed by dihydrofolate reductase: Za10_0911.
* Tetrahydrofolate <=> THF-L-glutamate. ATP + Tetrahydrofolate + L-Glutamate <=> ADP + Orthophosphate + THF-L-glutamate (R00942, EC 6.3.2.17). Catalysed by dihydrofolate synthase / folylpolyglutamate synthase: Za10_0675.
* Folate => Tetrahydrofolate. Tetrahydrofolate + 2 NADP+ <=> Folate + 2 NADPH + 2 H+ (R00940, EC 1.5.1.3). Catalysed by dihydrofolate reductase: Za10_0911.
* Dihydrofolate <=> Folate. Dihydrofolate + NADP+ <=> Folate + NADPH + H+ (R02236, EC 1.5.1.3). Catalysed by dihydrofolate reductase: Za10_0911.
* 7,8-Dihydrobiopterin => Tetrahydrobiopterin. Tetrahydrobiopterin + NADP+ <=> 7,8-Dihydrobiopterin + NADPH + H+ (R11765, EC 1.5.1.3). Catalysed by dihydrofolate reductase: Za10_0911.
* Chorismate => 4-Amino-4-deoxychorismate. Chorismate + L-Glutamine <=> 4-Amino-4-deoxychorismate + L-Glutamate (R01716, EC 2.6.1.85). Catalysed by para-aminobenzoate synthetase component II: Za10_1085; para-aminobenzoate synthetase component I: Za10_1086.
* 4-Amino-4-deoxychorismate => 4-Aminobenzoate. 4-Amino-4-deoxychorismate <=> 4-Aminobenzoate + Pyruvate (R05553, EC 4.1.3.38). Catalysed by 4-amino-4-deoxychorismate lyase: Za10_0895.
* THF-polyglutamate <=> THF-polyglutamate. ATP + THF-polyglutamate(n) + L-Glutamate <=> ADP + Orthophosphate + THF-polyglutamate(n+1) (R04241, EC 6.3.2.17). Catalysed by dihydrofolate synthase / folylpolyglutamate synthase: Za10_0675.

[Modules complete in this genome]
* PreQ1 biosynthesis, GTP => 7-Aminomethyl-7-deazaguanine (M00988)
